# Biosynthesis of secondary metabolites - Erwinia pyrifoliae DSM 12163 (part 3 of 3)
KEGG pathway epr01110
Organism: Erwinia pyrifoliae DSM 12163 (Prokaryotes > Bacteria > Enterobacteria > Erwinia)
The steps and any description are KEGG's general ones. This genome's genes are matched to them by orthology.

[Further reactions]
  sn-Glycerol 3-phosphate <=> 1-Acyl-sn-glycerol 3-phosphate. Acyl phosphate + sn-Glycerol 3-phosphate <=> 1-Acyl-sn-glycerol 3-phosphate + Orthophosphate (R12241, EC 2.3.1.275). Catalysed by acyl phosphate:glycerol-3-phosphate acyltransferase: ygiH (EPYR_00441).
  D-Ribulose 5-phosphate <=> D-Xylulose 5-phosphate (R01529, EC 5.1.3.1). Catalysed by ribulose-phosphate 3-epimerase: rpe (EPYR_03670).
  2-Polyprenyl-6-methoxyphenol <=> 2-Polyprenyl-6-methoxy-1,4-benzoquinone. 2-Polyprenyl-6-methoxyphenol + Oxygen <=> 2-Polyprenyl-6-methoxy-1,4-benzoquinone + H2O (R08773, EC 1.14.13.-). Catalysed by 2-octaprenyl-6-methoxyphenol hydroxylase: ubiH.
  2-Polyprenyl-6-methoxy-1,4-benzoquinone <=> 2-Polyprenyl-3-methyl-6-methoxy-1,4-benzoquinone. 2-Polyprenyl-6-methoxy-1,4-benzoquinone + S-Adenosyl-L-methionine <=> 2-Polyprenyl-3-methyl-6-methoxy-1,4-benzoquinone + S-Adenosyl-L-homocysteine (R08774). Catalysed by demethylmenaquinone methyltransferase / 2-methoxy-6-polyprenyl-1,4-benzoquinol methylase: ubiE.
  2-Polyprenyl-3-methyl-6-methoxy-1,4-benzoquinone <=> 2-Polyprenyl-3-methyl-5-hydroxy-6-methoxy-1,4-benzoquinone. 2-Polyprenyl-3-methyl-6-methoxy-1,4-benzoquinone + Reduced acceptor + Oxygen <=> 2-Polyprenyl-3-methyl-5-hydroxy-6-methoxy-1,4-benzoquinone + Acceptor + H2O (R08775, EC 1.14.13.-). Catalysed by 3-demethoxyubiquinol 3-hydroxylase: yleB.
  D-Fructose 6-phosphate <=> D-Fructose 1,6-bisphosphate. ATP + D-Fructose 6-phosphate <=> ADP + D-Fructose 1,6-bisphosphate (R00756, EC 2.7.1.11). Catalysed by 6-phosphofructokinase 1: pfkA (EPYR_00112).
  D-Fructose 1,6-bisphosphate <=> Glycerone phosphate + D-Glyceraldehyde 3-phosphate (R01068, EC 4.1.2.13). Catalysed by fructose-bisphosphate aldolase, class II: fba (EPYR_03204).
  D-Glyceraldehyde 3-phosphate <=> Glycerone phosphate (R01015, EC 5.3.1.1). Catalysed by triosephosphate isomerase (TIM): tpiA (EPYR_00130).
  D-Glyceraldehyde 3-phosphate <=> 3-Phospho-D-glyceroyl phosphate. D-Glyceraldehyde 3-phosphate + Orthophosphate + NAD+ <=> 3-Phospho-D-glyceroyl phosphate + NADH + H+ (R01061, EC 1.2.1.12). Catalysed by glyceraldehyde 3-phosphate dehydrogenase (phosphorylating): gapA (EPYR_01755).
  D-Glyceraldehyde 3-phosphate + D-Fructose 6-phosphate <=> D-Erythrose 4-phosphate + D-Xylulose 5-phosphate. D-Fructose 6-phosphate + D-Glyceraldehyde 3-phosphate <=> D-Erythrose 4-phosphate + D-Xylulose 5-phosphate (R01067, EC 2.2.1.1). Catalysed by transketolase: tktA (EPYR_01202), tktA (EPYR_03207).
  D-Glyceraldehyde 3-phosphate + Sedoheptulose 7-phosphate <=> D-Xylulose 5-phosphate + D-Ribose 5-phosphate. Sedoheptulose 7-phosphate + D-Glyceraldehyde 3-phosphate <=> D-Ribose 5-phosphate + D-Xylulose 5-phosphate (R01641, EC 2.2.1.1). Catalysed by transketolase: tktA.
  D-Ribose 5-phosphate <=> 5-Phospho-alpha-D-ribose 1-diphosphate. ATP + D-Ribose 5-phosphate <=> AMP + 5-Phospho-alpha-D-ribose 1-diphosphate (R01049, EC 2.7.6.1). Catalysed by ribose-phosphate pyrophosphokinase: prsA (EPYR_02131).
  D-Ribose 5-phosphate <=> D-Ribulose 5-phosphate (R01056, EC 5.3.1.6). Catalysed by ribose 5-phosphate isomerase A: rpiA (EPYR_03192).
  D-Glyceraldehyde 3-phosphate + Sedoheptulose 7-phosphate <=> D-Erythrose 4-phosphate + D-Fructose 6-phosphate. Sedoheptulose 7-phosphate + D-Glyceraldehyde 3-phosphate <=> D-Erythrose 4-phosphate + D-Fructose 6-phosphate (R08575, EC 2.2.1.2). Catalysed by transaldolase: talB (EPYR_00731), talA (EPYR_01203).
  D-Fructose 6-phosphate <=> D-Fructose 1,6-bisphosphate. D-Fructose 1,6-bisphosphate + H2O <=> D-Fructose 6-phosphate + Orthophosphate (R00762, EC 3.1.3.11). Catalysed by fructose-1,6-bisphosphatase II: glpX (EPYR_00136); fructose-1,6-bisphosphatase I: fbp (EPYR_00551).
  2-Oxoadipate <=> Glutaryl-CoA. 2-Oxoadipate + CoA + NAD+ <=> Glutaryl-CoA + CO2 + NADH + H+ (R01933, EC 1.2.1.-). Catalysed by dihydrolipoyl dehydrogenase: lpdA; 2-oxoglutarate dehydrogenase E2 component (dihydrolipoamide succinyltransferase): sucB.
  Indole <=> L-Tryptophan. L-Serine + Indole <=> L-Tryptophan + H2O (R00674, EC 4.2.1.20). Catalysed by tryptophan synthase alpha chain: trpA; tryptophan synthase beta chain: trpB.
  S-Adenosyl-L-methionine <=> S-Adenosylmethioninamine. S-Adenosyl-L-methionine + H+ <=> S-Adenosylmethioninamine + CO2 (R00178, EC 4.1.1.50). Catalysed by S-adenosylmethionine decarboxylase: EPYR_00117, speD (EPYR_00865).
  Shikimate <=> 3-Dehydroshikimate. Shikimate + PQQ <=> 3-Dehydroshikimate + PQQH2 (R02415, EC 1.1.5.8). Catalysed by quinate dehydrogenase (quinone): quiA (EPYR_01114).
  L-Arginine <=> Agmatine. L-Arginine <=> Agmatine + CO2 (R00566, EC 4.1.1.19). Catalysed by arginine decarboxylase: speA (EPYR_03212).
  Agmatine <=> Putrescine. Agmatine + H2O <=> Putrescine + Urea (R01157, EC 3.5.3.11). Catalysed by agmatinase: speB (EPYR_03210).
  Prephenate <=> 3-(4-Hydroxyphenyl)pyruvate. Prephenate + NAD+ <=> 3-(4-Hydroxyphenyl)pyruvate + CO2 + NADH + H+ (R01728, EC 1.3.1.12). Catalysed by chorismate mutase / prephenate dehydrogenase: tyrA.
  Isocitrate <=> Oxalosuccinate. Isocitrate + NADP+ <=> Oxalosuccinate + NADPH + H+ (R01899, EC 1.1.1.42). Catalysed by isocitrate dehydrogenase: icdA (EPYR_02245).
  Oxalosuccinate <=> 2-Oxoglutarate. Oxalosuccinate <=> 2-Oxoglutarate + CO2 (R00268, EC 1.1.1.42). Catalysed by isocitrate dehydrogenase: icdA.
  (S)-Malate <=> Oxaloacetate. (S)-Malate + Quinone <=> Oxaloacetate + Hydroquinone (R00361, EC 1.1.5.4). Catalysed by malate dehydrogenase (quinone): mqo (EPYR_00129), mqo2 (EPYR_01949).
  (S)-Malate <=> Fumarate. (S)-Malate <=> Fumarate + H2O (R01082, EC 4.2.1.2). Catalysed by fumarate hydratase, class I: fumB (EPYR_02172); fumarate hydratase, class II: fumC (EPYR_01999).
  D-Glucose 1-phosphate <=> alpha-D-Glucose 6-phosphate (R00959, EC 5.4.2.2). Catalysed by phosphoglucomutase: pgm (EPYR_02658).
  alpha-D-Glucose 6-phosphate <=> beta-D-Glucose 6-phosphate (R02739, EC 5.1.3.15, 5.3.1.9). Catalysed by glucose-6-phosphate 1-epimerase: yeaD (EPYR_01754); glucose-6-phosphate isomerase: pgi (EPYR_03590).
  beta-D-Glucose 6-phosphate <=> D-Glucono-1,5-lactone 6-phosphate. beta-D-Glucose 6-phosphate + NADP+ <=> D-Glucono-1,5-lactone 6-phosphate + NADPH + H+ (R02736, EC 1.1.1.363, 1.1.1.49). Catalysed by glucose-6-phosphate 1-dehydrogenase: zwf (EPYR_01695).
  D-Glucono-1,5-lactone 6-phosphate <=> 6-Phospho-D-gluconate. D-Glucono-1,5-lactone 6-phosphate + H2O <=> 6-Phospho-D-gluconate (R02035, EC 3.1.1.31). Catalysed by 6-phosphogluconolactonase: ybhE (EPYR_02601).
  6-Phospho-D-gluconate <=> D-Ribulose 5-phosphate. 6-Phospho-D-gluconate + NADP+ <=> D-Ribulose 5-phosphate + CO2 + NADPH + H+ (R01528, EC 1.1.1.44). Catalysed by 6-phosphogluconate dehydrogenase: gnd (EPYR_01503).
  6-Phospho-D-gluconate <=> D-Ribulose 5-phosphate. 6-Phospho-D-gluconate + NAD+ <=> D-Ribulose 5-phosphate + CO2 + NADH + H+ (R10221, EC 1.1.1.343). Catalysed by 6-phosphogluconate dehydrogenase: gnd.
  beta-D-Glucose 6-phosphate <=> D-Glucono-1,5-lactone 6-phosphate. beta-D-Glucose 6-phosphate + NAD+ <=> D-Glucono-1,5-lactone 6-phosphate + NADH + H+ (R10907, EC 1.1.1.363). Catalysed by glucose-6-phosphate 1-dehydrogenase: zwf.
  alpha-D-Glucose 6-phosphate <=> beta-D-Fructose 6-phosphate (R02740, EC 5.3.1.9). Catalysed by glucose-6-phosphate isomerase: pgi.
  alpha-D-Glucose 6-phosphate <=> D-Fructose 6-phosphate (R13199, EC 5.3.1.9). Catalysed by glucose-6-phosphate isomerase: pgi.
  D-Glucose 1-phosphate <=> D-Glucose 6-phosphate (R08639, EC 5.4.2.2). Catalysed by phosphoglucomutase: pgm.
  D-Glucose 6-phosphate <=> D-Glucose. ATP + D-Glucose <=> ADP + D-Glucose 6-phosphate (R00299, EC 2.7.1.2). Catalysed by glucokinase: glk (EPYR_01239).
  D-Glucono-1,5-lactone <=> D-Gluconic acid. D-Glucono-1,5-lactone + H2O <=> D-Gluconic acid (R01519, EC 3.1.1.17). Catalysed by gluconolactonase: gnl (EPYR_03831).
  D-Gluconic acid <=> 6-Phospho-D-gluconate. ATP + D-Gluconic acid <=> ADP + 6-Phospho-D-gluconate (R01737, EC 2.7.1.12). Catalysed by gluconokinase: gntK (EPYR_03721).
  D-Glucose <=> D-Glucono-1,5-lactone. D-Glucose + Ubiquinone <=> D-Glucono-1,5-lactone + Ubiquinol (R06620, EC 1.1.5.2). Catalysed by quinoprotein glucose dehydrogenase: gcd (EPYR_02730).
  D-Glucose 6-phosphate <=> D-Fructose 6-phosphate (R00771, EC 5.3.1.9). Catalysed by glucose-6-phosphate isomerase: pgi.
  1D-myo-Inositol 3-phosphate <=> myo-Inositol. 1D-myo-Inositol 3-phosphate + H2O <=> myo-Inositol + Orthophosphate (R01187, EC 3.1.3.25). Catalysed by myo-inositol-1(or 4)-monophosphatase: suhB (EPYR_01088).
  myo-Inositol <=> 2,4,6/3,5-Pentahydroxycyclohexanone. myo-Inositol + NAD+ <=> 2,4,6/3,5-Pentahydroxycyclohexanone + NADH + H+ (R01183, EC 1.1.1.18). Catalysed by myo-inositol 2-dehydrogenase / D-chiro-inositol 1-dehydrogenase: iolG (EPYR_03758).
  Starch <=> D-Glucose 1-phosphate. Starch + Orthophosphate <=> Amylose + D-Glucose 1-phosphate (R02111, EC 2.4.1.1). Catalysed by glycogen phosphorylase: malP (EPYR_03700); 4-alpha-glucanotransferase: malQ (EPYR_03699).
  Starch <=> Maltose + Dextrin. Starch <=> Dextrin + Maltose (R02112, EC 3.2.1.1). Catalysed by alpha-amylase: amyA (EPYR_01608).
  Maltodextrin <=> Maltose. Maltodextrin + H2O <=> Maltose (R11262, EC 3.2.1.1). Catalysed by alpha-amylase: amyA.
  alpha,alpha-Trehalose <=> D-Glucose. alpha,alpha-Trehalose + H2O <=> 2 D-Glucose (R00010, EC 3.2.1.28). Catalysed by alpha,alpha-trehalase: treA (EPYR_02175), treF (EPYR_03497).
  L-Homoserine <=> O-Succinyl-L-homoserine. Succinyl-CoA + L-Homoserine <=> CoA + O-Succinyl-L-homoserine (R01777, EC 2.3.1.46). Catalysed by homoserine O-succinyltransferase/O-acetyltransferase: metA (EPYR_03595).
  O-Succinyl-L-homoserine <=> Succinate + L-Cystathionine. O-Succinyl-L-homoserine + L-Cysteine <=> L-Cystathionine + Succinate (R03260, EC 2.5.1.48). Catalysed by cystathionine gamma-synthase: metB (EPYR_00159).
  Succinate <=> Fumarate. Succinate + NAD+ <=> Fumarate + NADH + H+ (R00402, EC 1.3.1.6). Catalysed by fumarate reductase (NADH): frdC (EPYR_02170).
  Succinate <=> Succinyl-CoA. ATP + Succinate + CoA <=> ADP + Orthophosphate + Succinyl-CoA (R00405, EC 6.2.1.5). Catalysed by succinyl-CoA synthetase alpha subunit: sucD (EPYR_02637); succinyl-CoA synthetase beta subunit: sucC (EPYR_02638).
  Succinate <=> Fumarate. Quinone + Succinate <=> Hydroquinone + Fumarate (R02164, EC 1.3.5.1). Catalysed by succinate dehydrogenase flavoprotein subunit: sdhA (EPYR_02642); succinate dehydrogenase iron-sulfur subunit: sdhB (EPYR_02641); succinate dehydrogenase cytochrome b subunit: sdhC (EPYR_02644); succinate dehydrogenase membrane anchor subunit: sdhD (EPYR_02643).
  L-Threonine <=> Glycine. L-Threonine <=> Glycine + Acetaldehyde (R00751, EC 4.1.2.48). Catalysed by threonine aldolase: ltaA (EPYR_02482).
  L-Threonine <=> 2-Oxobutanoate. L-Threonine <=> 2-Oxobutanoate + Ammonia (R00996, EC 4.3.1.19). Catalysed by threonine dehydratase: ilvA.
  Fe-coproporphyrin III <=> Coproporphyrin III. Fe-coproporphyrin III + 2 H+ <=> Coproporphyrin III + Fe2+ (R11329, EC 4.99.1.9). Catalysed by protoporphyrin/coproporphyrin ferrochelatase: hemH.
  Aminofructose 6-phosphate <=> Iminoerythrose 4-phosphate. Aminofructose 6-phosphate + D-Ribose 5-phosphate <=> Iminoerythrose 4-phosphate + Sedoheptulose 7-phosphate (R06590, EC 2.2.1.1). Catalysed by transketolase: tktA.
  AMP <=> ADP. ATP + AMP <=> 2 ADP (R00127, EC 2.7.4.3). Catalysed by adenylate kinase: adk (EPYR_02795).
  IMP <=> 1-(5'-Phosphoribosyl)-5-formamido-4-imidazolecarboxamide. IMP + H2O <=> 1-(5'-Phosphoribosyl)-5-formamido-4-imidazolecarboxamide (R01127, EC 3.5.4.10). Catalysed by phosphoribosylaminoimidazolecarboxamide formyltransferase / IMP cyclohydrolase: purH (EPYR_00281).
  IMP <=> Xanthosine 5'-phosphate. IMP + NAD+ + H2O <=> Xanthosine 5'-phosphate + NADH + H+ (R01130, EC 1.1.1.205). Catalysed by IMP dehydrogenase: guaB (EPYR_01118).
  Xanthosine 5'-phosphate <=> Xanthine. Xanthosine 5'-phosphate + Diphosphate <=> Xanthine + 5-Phospho-alpha-D-ribose 1-diphosphate (R02142, EC 2.4.2.22, 2.4.2.8). Catalysed by hypoxanthine phosphoribosyltransferase: hpt (EPYR_00884); xanthine phosphoribosyltransferase: gpt (EPYR_02956).
  Xanthosine 5'-phosphate <=> Xanthosine. Xanthosine 5'-phosphate + H2O <=> Xanthosine + Orthophosphate (R02719, EC 3.1.3.5). Catalysed by 5'-nucleotidase: nagD (EPYR_02671); 5'/3'-nucleotidase: surE (EPYR_03053); 5'-nucleotidase / UDP-sugar diphosphatase: ushA (EPYR_02787).
  Xanthosine <=> Xanthine. Xanthosine + Orthophosphate <=> Xanthine + alpha-D-Ribose 1-phosphate (R02297, EC 2.4.2.1). Catalysed by purine-nucleoside phosphorylase: deoD (EPYR_00698); purine/pyrimidine-nucleoside phosphorylase: yaiE (EPYR_02906).
  L-Asparagine <=> L-Aspartate. L-Asparagine + H2O <=> L-Aspartate + Ammonia (R00485, EC 3.5.1.1). Catalysed by L-asparaginase: ansA (EPYR_01759); L-asparaginase / beta-aspartyl-peptidase: ybiK (EPYR_02514).
  Sulfate <=> Adenylyl sulfate. ATP + Sulfate <=> Diphosphate + Adenylyl sulfate (R00529, EC 2.7.7.4). Catalysed by sulfate adenylyltransferase subunit 1: cysN (EPYR_03060); sulfate adenylyltransferase subunit 2: cysD (EPYR_03061).
  L-Asparagine <=> L-Aspartate. ATP + L-Aspartate + L-Glutamine + H2O <=> AMP + Diphosphate + L-Asparagine + L-Glutamate (R00578, EC 6.3.5.4). Catalysed by asparagine synthase (glutamine-hydrolysing): asnB (EPYR_00416), asnB (EPYR_02672).
  N-Acetylornithine <=> L-Ornithine. N-Acetylornithine + H2O <=> Acetate + L-Ornithine (R00669, EC 3.5.1.16). Catalysed by acetylornithine deacetylase: argE (EPYR_00165).
  Ethanol <=> Acetaldehyde. Ethanol + NADP+ <=> Acetaldehyde + NADPH + H+ (R00746, EC 1.1.1.2). Catalysed by alcohol/geraniol dehydrogenase (NADP+): yjgB (EPYR_03771); alcohol dehydrogenase (NADP+): adhC (EPYR_03548).
  Ethanol <=> Acetaldehyde. Ethanol + NAD+ <=> Acetaldehyde + NADH + H+ (R00754, EC 1.1.1.1). Catalysed by S-(hydroxymethyl)glutathione dehydrogenase / alcohol dehydrogenase: adhC (EPYR_01434); alcohol dehydrogenase, propanol-preferring: adhP (EPYR_02767).
  5-Phosphoribosylamine <=> 5-Phospho-alpha-D-ribose 1-diphosphate. 5-Phosphoribosylamine + Diphosphate + L-Glutamate <=> L-Glutamine + 5-Phospho-alpha-D-ribose 1-diphosphate + H2O (R01072, EC 2.4.2.14). Catalysed by amidophosphoribosyltransferase: purF (EPYR_01311).
  L-Leucine <=> 4-Methyl-2-oxopentanoate. L-Leucine + 2-Oxoglutarate <=> 4-Methyl-2-oxopentanoate + L-Glutamate (R01090, EC 2.6.1.42). Catalysed by branched-chain amino acid aminotransferase: ilvE.
  Butanoyl-CoA <=> Crotonoyl-CoA. Butanoyl-CoA + NAD+ <=> Crotonoyl-CoA + NADH + H+ (R01171, EC 1.3.1.44). Catalysed by enoyl-[acyl-carrier protein] reductase / trans-2-enoyl-CoA reductase (NAD+): EPYR_01973.
  alpha-D-Glucose <=> beta-D-Glucose (R01602, EC 5.1.3.3). Catalysed by aldose 1-epimerase: galM (EPYR_02616).
  beta-D-Glucose <=> beta-D-Glucose 6-phosphate. ATP + beta-D-Glucose <=> ADP + beta-D-Glucose 6-phosphate (R01600, EC 2.7.1.2). Catalysed by glucokinase: glk.
  Apo-[acyl-carrier protein] <=> Acyl-carrier protein. CoA + Apo-[acyl-carrier protein] <=> Adenosine 3',5'-bisphosphate + Acyl-carrier protein (R01625, EC 2.7.8.7). Catalysed by holo-[acyl-carrier protein] synthase: acpS (EPYR_01068); enterobactin synthetase component D / holo-[acyl-carrier protein] synthase: ybtD.
  alpha-D-Glucose <=> alpha-D-Glucose 6-phosphate. ATP + alpha-D-Glucose <=> ADP + alpha-D-Glucose 6-phosphate (R01786, EC 2.7.1.2). Catalysed by glucokinase: glk.
  (S)-3-Hydroxybutanoyl-CoA <=> Acetoacetyl-CoA. (S)-3-Hydroxybutanoyl-CoA + NAD+ <=> Acetoacetyl-CoA + NADH + H+ (R01975, EC 1.1.1.35). Catalysed by 3-hydroxyacyl-CoA dehydrogenase / enoyl-CoA hydratase / 3-hydroxybutyryl-CoA epimerase: fadJ (EPYR_01280); 3-hydroxyacyl-CoA dehydrogenase / enoyl-CoA hydratase / 3-hydroxybutyryl-CoA epimerase / enoyl-CoA isomerase: fadB (EPYR_00243).
  N-Acetylornithine <=> N-Acetyl-L-glutamate 5-semialdehyde. N-Acetylornithine + 2-Oxoglutarate <=> N-Acetyl-L-glutamate 5-semialdehyde + L-Glutamate (R02283, EC 2.6.1.11). Catalysed by acetylornithine/N-succinyldiaminopimelate aminotransferase: argD (EPYR_03661).
  Prunasin <=> Mandelonitrile. Prunasin + H2O <=> Mandelonitrile + D-Glucose (R02558, EC 3.2.1.21). Catalysed by beta-glucosidase: bglX.
  (R,R)-Butane-2,3-diol <=> (R)-Acetoin. (R,R)-Butane-2,3-diol + NAD+ <=> (R)-Acetoin + NADH + H+ (R02946, EC 1.1.1.4). Catalysed by (R,R)-butanediol dehydrogenase / meso-butanediol dehydrogenase / diacetyl reductase: adhB (EPYR_01540).
  Prunasin <=> Amygdalin. Prunasin + D-Glucose <=> Amygdalin + H2O (R02985, EC 3.2.1.21). Catalysed by beta-glucosidase: bglX.
  (S)-3-Hydroxybutanoyl-CoA <=> Crotonoyl-CoA. (S)-3-Hydroxybutanoyl-CoA <=> Crotonoyl-CoA + H2O (R03026, EC 4.2.1.17). Catalysed by 3-hydroxyacyl-CoA dehydrogenase / enoyl-CoA hydratase / 3-hydroxybutyryl-CoA epimerase: fadJ; 3-hydroxyacyl-CoA dehydrogenase / enoyl-CoA hydratase / 3-hydroxybutyryl-CoA epimerase / enoyl-CoA isomerase: fadB.
  5-Phosphoribosylamine <=> 5'-Phosphoribosylglycinamide. ATP + 5-Phosphoribosylamine + Glycine <=> ADP + Orthophosphate + 5'-Phosphoribosylglycinamide (R04144, EC 6.3.4.13). Catalysed by phosphoribosylamine---glycine ligase: purD (EPYR_00280).
  5'-Phosphoribosylglycinamide <=> 5'-Phosphoribosyl-N-formylglycinamide. 10-Formyltetrahydrofolate + 5'-Phosphoribosylglycinamide <=> Tetrahydrofolate + 5'-Phosphoribosyl-N-formylglycinamide (R04325, EC 2.1.2.2). Catalysed by phosphoribosylglycinamide formyltransferase 1: purN (EPYR_01152).
  5'-Phosphoribosyl-N-formylglycinamide <=> 2-(Formamido)-N1-(5'-phosphoribosyl)acetamidine. ATP + 5'-Phosphoribosyl-N-formylglycinamide + L-Glutamine + H2O <=> ADP + Orthophosphate + 2-(Formamido)-N1-(5'-phosphoribosyl)acetamidine + L-Glutamate (R04463, EC 6.3.5.3). Catalysed by phosphoribosylformylglycinamidine synthase: purL (EPYR_01077).
  2-(Formamido)-N1-(5'-phosphoribosyl)acetamidine <=> Aminoimidazole ribotide. ATP + 2-(Formamido)-N1-(5'-phosphoribosyl)acetamidine <=> ADP + Orthophosphate + Aminoimidazole ribotide (R04208, EC 6.3.3.1). Catalysed by phosphoribosylformylglycinamidine cyclo-ligase: purM (EPYR_01153).
  Aminoimidazole ribotide <=> 5-Carboxyamino-1-(5-phospho-D-ribosyl)imidazole. ATP + Aminoimidazole ribotide + HCO3- <=> ADP + Orthophosphate + 5-Carboxyamino-1-(5-phospho-D-ribosyl)imidazole (R07404, EC 6.3.4.18). Catalysed by 5-(carboxyamino)imidazole ribonucleotide synthase: purK (EPYR_02773).
  5-Carboxyamino-1-(5-phospho-D-ribosyl)imidazole <=> 1-(5-Phospho-D-ribosyl)-5-amino-4-imidazolecarboxylate (R07405, EC 5.4.99.18). Catalysed by 5-(carboxyamino)imidazole ribonucleotide mutase: purE (EPYR_02772).
  1-(5-Phospho-D-ribosyl)-5-amino-4-imidazolecarboxylate <=> 1-(5'-Phosphoribosyl)-5-amino-4-(N-succinocarboxamide)-imidazole. ATP + 1-(5-Phospho-D-ribosyl)-5-amino-4-imidazolecarboxylate + L-Aspartate <=> ADP + Orthophosphate + 1-(5'-Phosphoribosyl)-5-amino-4-(N-succinocarboxamide)-imidazole (R04591, EC 6.3.2.6). Catalysed by phosphoribosylaminoimidazole-succinocarboxamide synthase: purC (EPYR_01166).
  1-(5'-Phosphoribosyl)-5-amino-4-(N-succinocarboxamide)-imidazole <=> 1-(5'-Phosphoribosyl)-5-amino-4-imidazolecarboxamide. 1-(5'-Phosphoribosyl)-5-amino-4-(N-succinocarboxamide)-imidazole <=> Fumarate + 1-(5'-Phosphoribosyl)-5-amino-4-imidazolecarboxamide (R04559, EC 4.3.2.2). Catalysed by adenylosuccinate lyase: purB (EPYR_02250).
  1-(5'-Phosphoribosyl)-5-amino-4-imidazolecarboxamide <=> 1-(5'-Phosphoribosyl)-5-formamido-4-imidazolecarboxamide. 10-Formyltetrahydrofolate + 1-(5'-Phosphoribosyl)-5-amino-4-imidazolecarboxamide <=> Tetrahydrofolate + 1-(5'-Phosphoribosyl)-5-formamido-4-imidazolecarboxamide (R04560, EC 2.1.2.3). Catalysed by phosphoribosylaminoimidazolecarboxamide formyltransferase / IMP cyclohydrolase: purH.
  5'-Phosphoribosylglycinamide <=> 5'-Phosphoribosyl-N-formylglycinamide. Formate + ATP + 5'-Phosphoribosylglycinamide <=> ADP + Orthophosphate + 5'-Phosphoribosyl-N-formylglycinamide (R06974, EC 6.3.1.21). Catalysed by phosphoribosylglycinamide formyltransferase 2: purT (EPYR_01697).
  (2S,3S)-3-Hydroxy-2-methylbutanoyl-CoA <=> 2-Methylacetoacetyl-CoA. (2S,3S)-3-Hydroxy-2-methylbutanoyl-CoA + NAD+ <=> 2-Methylacetoacetyl-CoA + NADH + H+ (R04203, EC 1.1.1.35). Catalysed by 3-hydroxyacyl-CoA dehydrogenase / enoyl-CoA hydratase / 3-hydroxybutyryl-CoA epimerase: fadJ; 3-hydroxyacyl-CoA dehydrogenase / enoyl-CoA hydratase / 3-hydroxybutyryl-CoA epimerase / enoyl-CoA isomerase: fadB.
  (2S,3S)-3-Hydroxy-2-methylbutanoyl-CoA <=> 2-Methylbut-2-enoyl-CoA. (2S,3S)-3-Hydroxy-2-methylbutanoyl-CoA <=> 2-Methylbut-2-enoyl-CoA + H2O (R04204, EC 4.2.1.17). Catalysed by 3-hydroxyacyl-CoA dehydrogenase / enoyl-CoA hydratase / 3-hydroxybutyryl-CoA epimerase: fadJ; 3-hydroxyacyl-CoA dehydrogenase / enoyl-CoA hydratase / 3-hydroxybutyryl-CoA epimerase / enoyl-CoA isomerase: fadB.
  2-Octaprenyl-6-methoxy-1,4-benzoquinone <=> 2-Octaprenyl-3-methyl-6-methoxy-1,4-benzoquinone. 2-Octaprenyl-6-methoxy-1,4-benzoquinone + S-Adenosyl-L-methionine <=> 2-Octaprenyl-3-methyl-6-methoxy-1,4-benzoquinone + S-Adenosyl-L-homocysteine (R04990). Catalysed by demethylmenaquinone methyltransferase / 2-methoxy-6-polyprenyl-1,4-benzoquinol methylase: ubiE.
  2-Octaprenyl-3-methyl-5-hydroxy-6-methoxy-1,4-benzoquinone <=> Ubiquinone-8. 2-Octaprenyl-3-methyl-5-hydroxy-6-methoxy-1,4-benzoquinone + S-Adenosyl-L-methionine <=> Ubiquinone-8 + S-Adenosyl-L-homocysteine (R05614, EC 2.1.1.64). Catalysed by 2-polyprenyl-6-hydroxyphenyl methylase / 3-demethylubiquinone-9 3-methyltransferase: ubiG.
  Ethanol <=> Acetaldehyde. Ethanol + Ubiquinone <=> Acetaldehyde + Ubiquinol (R09479, EC 1.1.5.5). Catalysed by alcohol dehydrogenase (quinone), cytochrome c subunit: EPYR_03509.
  meso-2,3-Butanediol <=> (S)-Acetoin. meso-2,3-Butanediol + NAD+ <=> (S)-Acetoin + NADH + H+ (R10504, EC 1.1.1.-). Catalysed by (R,R)-butanediol dehydrogenase / meso-butanediol dehydrogenase / diacetyl reductase: adhB.
  UDP-glucose <=> D-Glucose 1-phosphate. UTP + D-Glucose 1-phosphate <=> Diphosphate + UDP-glucose (R00289, EC 2.7.7.9). Catalysed by UTP--glucose-1-phosphate uridylyltransferase: galF (EPYR_01491), galU (EPYR_01769).
  D-Fructose <=> D-Fructose 6-phosphate. ATP + D-Fructose <=> ADP + D-Fructose 6-phosphate (R00760, EC 2.7.1.4). Catalysed by fructokinase: scrK (EPYR_02115).
  Sucrose <=> D-Fructose. Sucrose + H2O <=> D-Fructose + D-Glucose (R00801, EC 3.2.1.26). Catalysed by beta-fructofuranosidase: scrB (EPYR_02118).
  UDP-glucose <=> alpha,alpha'-Trehalose 6-phosphate. UDP-glucose + alpha-D-Glucose 6-phosphate <=> UDP + alpha,alpha'-Trehalose 6-phosphate (R02737, EC 2.4.1.15). Catalysed by trehalose 6-phosphate synthase: otsA (EPYR_01360), otsA (EPYR_01649).
  alpha,alpha'-Trehalose 6-phosphate <=> alpha,alpha-Trehalose. alpha,alpha'-Trehalose 6-phosphate + H2O <=> alpha,alpha-Trehalose + Orthophosphate (R02778, EC 3.1.3.12). Catalysed by trehalose 6-phosphate phosphatase: otsB (EPYR_01648).
  Enzyme N6-(dihydrolipoyl)lysine + NAD+ <=> Enzyme N6-(lipoyl)lysine + NADH + H+ (R07618, EC 1.8.1.4). Catalysed by dihydrolipoyl dehydrogenase: lpdA.
  Sinigrin-6-phosphate + H2O <=> Allyl isothiocyanate + Sulfate + D-Glucose 6-phosphate (R13792, EC 3.2.1.86). Catalysed by 6-phospho-beta-glucosidase: bglA (EPYR_03370).

[Other genes on the map]
  glpE (EPYR_03704): protein of glp regulon [K02439; EC 2.8.1.1]
  plsX (EPYR_02315): Fatty acid/phospholipid synthesis protein plsX [K03621; EC 2.3.1.274]
  pvdA (EPYR_00424): L-ornithine 5-monooxygenase [K10531; EC 1.14.13.195, 1.14.13.196]

[Modules complete in this genome]
  Valine/isoleucine biosynthesis, pyruvate => valine / 2-oxobutanoate => isoleucine (M00019)
  Cysteine biosynthesis, serine => cysteine (M00021)
  Shikimate pathway, phosphoenolpyruvate + erythrose-4P => chorismate (M00022)
  Tryptophan biosynthesis, chorismate => tryptophan (M00023)
  Phenylalanine biosynthesis, chorismate => phenylpyruvate => phenylalanine (M00024)
  Riboflavin biosynthesis, plants and bacteria, GTP => riboflavin/FMN/FAD (M00125)
  C10-C20 isoprenoid biosynthesis, bacteria (M00364)
  Histidine biosynthesis, PRPP => histidine (M00026)
  Ubiquinone biosynthesis, prokaryotes, chorismate (+ polyprenyl-PP) => ubiquinol (M00117)
  Pantothenate biosynthesis, valine/L-aspartate => pantothenate (M00119)
  Threonine biosynthesis, aspartate => homoserine => threonine (M00018)
  Heme biosynthesis, plants and bacteria, glutamate => heme (M00121)
  C5 isoprenoid biosynthesis, non-mevalonate pathway (M00096)
  Leucine biosynthesis, 2-oxoisovalerate => 2-oxoisocaproate (M00432)
  Siroheme biosynthesis, glutamyl-tRNA => siroheme (M00846)
  Kanosamine biosynthesis, glucose-6P => kanosamine (M00877)
